Latilactobacillus_curvatus_ELA214062_testmultiplegenomes (TheMEMOLab/SalmonMicrobialGenomeAtlas_SMGA): Methionine and cysteine metabolism
Organism: Latilactobacillus curvatus
8 reactions and 12 genes.

reaction | equation | compartment | EC | gene rule | PMID
AHCYSNS_r: S-adenosylhomocysteine nucleosidase reversible | S-Adenosyl-L-homocysteine + Water <=> Adenine + S-Ribosyl-L-homocysteine | cytosol | 3.2.2.9 | Latilactobacillus_curvatus_ELA214062__testmultiplegenomes.RAST.CDS.1538 | -
CYSSADS: L-cysteine sulfinic acid desulfurase | 3-Sulfino-L-alanine + 2 proton => L-alanine + sulfur dioxide | cytosol | 4.1.1.12, 4.4.1.1 | Latilactobacillus_curvatus_ELA214062__testmultiplegenomes.RAST.CDS.270 | -
CYSTA: Cysteine Transaminase | 2-Oxoglutarate + L-cysteine <=> L-glutamate + 3-mercaptopyruvate | cytosol | 2.6.1.1, 2.6.1.3 | Latilactobacillus_curvatus_ELA214062__testmultiplegenomes.RAST.CDS.1103 | -
METSOXR1r: L-methionine-S-oxide reductase, reversible | L-Methionine Sulfoxide + Reduced thioredoxin <=> Water + L-methionine + Oxidized thioredoxin | cytosol | - | Latilactobacillus_curvatus_ELA214062__testmultiplegenomes.RAST.CDS.1510 or Latilactobacillus_curvatus_ELA214062__testmultiplegenomes.RAST.CDS.1356 | -
METAT: Methionine Adenosyltransferase | ATP + Water + L-methionine => S-Adenosyl-L-methionine + hydrogenphosphate + Diphosphate | cytosol | 2.5.1.6 | Latilactobacillus_curvatus_ELA214062__testmultiplegenomes.RAST.CDS.1170 | -
METSOXR2: L-methionine-R-sulfoxide reductase | L-methionine-R-sulfoxide + Reduced thioredoxin => Water + L-methionine + Oxidized thioredoxin | cytosol | 1.8.4.14 | Latilactobacillus_curvatus_ELA214062__testmultiplegenomes.RAST.CDS.1356 | -
RE3009C | Phosphoadenosine phosphosulfate + Reduced thioredoxin => 2 proton + adenosine 3,5-bismonophosphate(4-) + Sulfite + Oxidized thioredoxin | cytosol | - | Latilactobacillus_curvatus_ELA214062__testmultiplegenomes.RAST.CDS.197 or Latilactobacillus_curvatus_ELA214062__testmultiplegenomes.RAST.CDS.1836 or Latilactobacillus_curvatus_ELA214062__testmultiplegenomes.RAST.CDS.1777 | -
r0060: L-Serine Ammonia-Lyase Ec:4.3.1.17 | L-serine => Ammonium + Pyruvate | cytosol | - | (Latilactobacillus_curvatus_ELA214062__testmultiplegenomes.RAST.CDS.598 and Latilactobacillus_curvatus_ELA214062__testmultiplegenomes.RAST.CDS.597) or Latilactobacillus_curvatus_ELA214062__testmultiplegenomes.RAST.CDS.1815 | -

Genes: Latilactobacillus_curvatus_ELA214062__testmultiplegenomes.RAST.CDS.1538, Latilactobacillus_curvatus_ELA214062__testmultiplegenomes.RAST.CDS.270, Latilactobacillus_curvatus_ELA214062__testmultiplegenomes.RAST.CDS.1103, Latilactobacillus_curvatus_ELA214062__testmultiplegenomes.RAST.CDS.1170, Latilactobacillus_curvatus_ELA214062__testmultiplegenomes.RAST.CDS.1510, Latilactobacillus_curvatus_ELA214062__testmultiplegenomes.RAST.CDS.1356, Latilactobacillus_curvatus_ELA214062__testmultiplegenomes.RAST.CDS.197, Latilactobacillus_curvatus_ELA214062__testmultiplegenomes.RAST.CDS.1836, Latilactobacillus_curvatus_ELA214062__testmultiplegenomes.RAST.CDS.1777, Latilactobacillus_curvatus_ELA214062__testmultiplegenomes.RAST.CDS.598, Latilactobacillus_curvatus_ELA214062__testmultiplegenomes.RAST.CDS.597, Latilactobacillus_curvatus_ELA214062__testmultiplegenomes.RAST.CDS.1815